Klebsiella_oxytoca_Metacyc (JunGeng/Microbiota-D3): L-arginine biosynthesis I (via L-ornithine)
Organism: Klebsiella oxytoca
4 reactions and 5 genes.

reaction | equation | compartment | EC | gene rule | PMID
CARBPSYN-RXN: carbamoyl phosphate synthase;carbamoyl-phosphate synthetase;carbamoyl phosphate synthetase;glutamine-dependent carbamoyl-phosphate synthase;carbamoyl-phosphate synthase (glutamine-hydrolysing) | 2 ATP + L-glutamine + hydrogencarbonate + H2O → 2 ADP + carbamoyl phosphate + L-glutamate + 2 H+ + phosphate | system | 6.3.5.5 | WP_014837384.1 or WP_047724525.1 | -
ORNCARBAMTRANSFER-RXN: L-ornithine carbamoyltransferase;ornithine carbamoyltransferase, catabolic | carbamoyl phosphate + L-ornithine ⇌ L-citrulline + H+ + phosphate | system | 2.1.3.3 | WP_014227672.1 | -
ARGSUCCINSYN-RXN: arginosuccinate synthetase;argininosuccinate synthase | ATP + L-aspartate + L-citrulline → AMP + L-arginino-succinate + diphosphate + H+ | system | 6.3.4.5 | WP_032751471.1 | -
ARGSUCCINLYA-RXN: argininosuccinate lyase;argininosuccinase | L-arginino-succinate ⇌ L-arginine + fumarate | system | 4.3.2.1 | WP_014227439.1 | -

Genes: WP_032751471.1, WP_014227439.1, WP_014837384.1, WP_047724525.1, WP_014227672.1